AGORA 1.03 Bacteroides caccae ATCC 43185: Inositol phosphate metabolism
Organism: Bacteroides caccae ATCC 43185
5 reactions and 4 genes.

reaction | equation | compartment | EC | gene rule | PMID
MI1PI: Myo-inositol-1-phosphate isomerase | 1D-myo-inositol 1-phosphate(2-) <-> D-Glucose 6-phosphate | cytosol | - | 411901.7.peg.2758 | -
MI1PP: Myo-Inositol 1-Phosphatase | Water + 1D-myo-inositol 1-phosphate(2-) -> myo-inositol + hydrogenphosphate | cytosol | 3.1.3.25 | 411901.7.peg.80 | -
INS2D: inositol 2 dehydrogenase | myo-inositol + Nicotinamide adenine dinucleotide -> 2-Inosose + proton + Nicotinamide adenine dinucleotide - reduced | cytosol | 1.1.1.18 | 411901.7.peg.2846 and 411901.7.peg.2847 | -
MI3PP: Myo-Inositol 3-Phosphatase | Water + 1D-myo-inositol 3-phosphate(2-) -> myo-inositol + hydrogenphosphate | cytosol | 3.1.3.25 | 411901.7.peg.80 | -
MI4PP: Myo-Inositol 4-Phosphatase | Water + 1D-myo-inositol 4-phosphate(2-) -> myo-inositol + hydrogenphosphate | cytosol | 3.1.3.25 | 411901.7.peg.80 | -

Genes: 411901.7.peg.2846, 411901.7.peg.2847, 411901.7.peg.2758, 411901.7.peg.80